VYCS01-draft (chinnyy/Gapseq_sponge_MAGs): nitrate reduction X (dissimilatory, periplasmic)
Organism: an organism or community that the file does not name
4 reactions and 1 gene.

1. Ubiquinol:ferricytochrome-c oxidoreductase (rxn06106_c0), EC 7.1.1.8, 1.10.2.2
   2 Cytochrome c3+ + QH2 → 2 H+ + 2 Cytochrome c2+ + Q  (cytosol)
   Genes: contig_1_721721_722329

2. cytochrome-c reductase (menaquinol 7: 3 protons) (rxn10044_c0), EC 7.1.1.8, 1.10.2.2
   H+ [cytosol] + 2 Cytochrome c3+ [cytosol] + mql7 [cytosol] ⇌ 2 Cytochrome c2+ [cytosol] + 3 H+ [extracellular space] + Menaquinone 7 [cytosol]
   Genes: contig_1_721721_722329

3. ubiquinol---cytochrome-c reductase (rxn12750_c0), EC 7.1.1.8, 1.10.2.2
   2 Cytochrome c3+ [extracellular space] + Ubiquinol-8 [extracellular space] → 2 H+ [cytosol] + 2 Cytochrome c2+ [extracellular space] + Ubiquinone-8 [extracellular space]
   Genes: contig_1_721721_722329

4. cytochrome-c reductase (ubiquinol8: 4 protons translocated) (rxn13689_c0), EC 7.1.1.8, 1.10.2.2
   2 Cytochrome c3+ [cytosol] + Ubiquinol-8 [cytosol] → 2 Cytochrome c2+ [cytosol] + 2 H+ [extracellular space] + Ubiquinone-8 [cytosol]
   Genes: contig_1_721721_722329